# Cardiolipin Biosynthesis CL(i-12:0/18:2(9Z,11Z)/i-22:0/a-17:0)[rac] (SMP0407351)

Organism: Mus musculus
Category: Metabolite Pathway / Metabolic

## Summary
Cardiolipin (CL) is an important component of the inner mitochondrial membrane where it constitutes about 20% of the total lipid composition. It is essential for the optimal function of numerous enzymes that are involved in mitochondrial energy metabolism (Wikipedia). Cardiolipin biosynthesis occurs mainly in the mitochondria, but there also exists an alternative synthesis route for CDP-diacylglycerol that takes place in the endoplasmic reticulum. This second route may supplement this pathway. All membrane-localized enzymes are coloured dark green in the image. First, dihydroxyacetone phosphate (or glycerone phosphate) from glycolysis is used by the cytosolic enzyme glycerol-3-phosphate dehydrogenase [NAD(+)] to synthesize sn-glycerol 3-phosphate. Second, the mitochondrial outer membrane enzyme glycerol-3-phosphate acyltransferase esterifies an acyl-group to the sn-1 position of sn-glycerol 3-phosphate to form 1-acyl-sn-glycerol 3-phosphate (lysophosphatidic acid or LPA). Third, the enzyme 1-acyl-sn-glycerol-3-phosphate acyltransferase converts LPA into phosphatidic acid (PA or 1,2-diacyl-sn-glycerol 3-phosphate) by esterifying an acyl-group to the sn-2 position of the glycerol backbone. PA is then transferred to the inner mitochondrial membrane to continue cardiolipin synthesis. Fourth, magnesium-dependent phosphatidate cytidylyltransferase catalyzes the conversion of PA into CDP-diacylglycerol. Fifth, CDP-diacylglycerol--glycerol-3-phosphate 3-phosphatidyltransferase synthesizes phosphatidylglycerophosphate (PGP). Sixth, phosphatidylglycerophosphatase and protein-tyrosine phosphatase dephosphorylates PGP to form phosphatidylglycerol (PG). Last, cardiolipin synthase catalyzes the synthesis of cardiolipin by transferring a phosphatidyl group from a second CDP-diacylglycerol to PG. It requires a divalent metal cation cofactor.

## References
PMID 3027100, PMID 3755721, PMID 3015943, PMID 1721057, PMID 16682971, PMID 16141072